# Inositol phosphate metabolism - Staphylococcus aureus subsp. aureus ST228/18341 (MRSA)
KEGG pathway saux00562
Organism: Staphylococcus aureus subsp. aureus ST228/18341 (MRSA) (Prokaryotes > Bacteria > Bacilli > Staphylococcus)
Derived from the reference map by orthology, which does not show that the pathway is active here.
Class: Metabolism > Carbohydrate metabolism

Reactions
- 1D-myo-Inositol 3-phosphate => myo-Inositol. 1D-myo-Inositol 3-phosphate + H2O <=> myo-Inositol + Orthophosphate (R01187, EC 3.1.3.25). Catalysed by myo-inositol-1(or 4)-monophosphatase: SAI6T6_1007860, SAI6T6_1017010.
- 1-Phosphatidyl-D-myo-inositol => Inositol 1-phosphate. 1-Phosphatidyl-D-myo-inositol + H2O <=> Inositol 1-phosphate + 1,2-Diacyl-sn-glycerol (R03332, EC 4.6.1.13). Catalysed by 1-phosphatidylinositol phosphodiesterase: plc (SAI6T6_1000520).
- Inositol 1-phosphate => myo-Inositol. Inositol 1-phosphate + H2O <=> myo-Inositol + Orthophosphate (R01185, EC 3.1.3.25). Catalysed by myo-inositol-1(or 4)-monophosphatase: SAI6T6_1007860, SAI6T6_1017010.
- Glycerone phosphate => D-Glyceraldehyde 3-phosphate. D-Glyceraldehyde 3-phosphate <=> Glycerone phosphate (R01015, EC 5.3.1.1). Catalysed by triosephosphate isomerase (TIM): tpiA (SAI6T6_1006060).
- myo-Inositol 4-phosphate => myo-Inositol. myo-Inositol 4-phosphate + H2O <=> myo-Inositol + Orthophosphate (R01186, EC 3.1.3.25). Catalysed by myo-inositol-1(or 4)-monophosphatase: SAI6T6_1007860, SAI6T6_1017010.
